myb71 (jotech/gapseq): 4-hydroxyphenylpyruvate biosynthesis
Organism: an organism or community that the file does not name
12 reactions and 8 genes.

- L-Tyrosine + 4-methylthio 2-oxobutyrate <=> L-Methionine + p-hydroxyphenylpyruvate in the cytosol. methionine aminotransferase (EC 2.6.1.1, 2.6.1.57, 2.6.1.5, 2.6.1.27), encoded by MYb71_1_1817 or MYb71_1_2436 or MYb71_2_1224 or MYb71_2_1397 or MYb71_2_759 or MYb71_3_143 or MYb71_3_69.
- L-Glutamate + 4-methylthio 2-oxobutyrate <=> 2-Oxoglutarate + L-Methionine in the cytosol. 2-keto-4-methylthiobutyrate transamination (EC 2.6.1.1, 2.6.1.57, 2.6.1.27), encoded by MYb71_1_1817 or MYb71_1_2436 or MYb71_2_1224 or MYb71_2_1397 or MYb71_2_759 or MYb71_3_143 or MYb71_3_69.
- 2-Oxoglutarate + L-Aspartate <=> L-Glutamate + Oxaloacetate in the cytosol. L-Aspartate:2-oxoglutarate aminotransferase (EC 2.6.1.1, 2.6.1.57, 2.6.1.27), encoded by MYb71_1_1817 or MYb71_1_2436 or MYb71_2_1224 or MYb71_2_1397 or MYb71_2_759 or MYb71_3_143 or MYb71_3_69.
- 2-Oxoglutarate + L-Tryptophan <=> L-Glutamate + Indolepyruvate in the cytosol. L-Tryptophan:2-oxoglutarate aminotransferase (EC 2.6.1.1, 2.6.1.57, 2.6.1.27), encoded by MYb71_1_1817 or MYb71_1_2436 or MYb71_2_1224 or MYb71_2_1397 or MYb71_2_759 or MYb71_3_143 or MYb71_3_69.
- 2-Oxoglutarate + L-Phenylalanine <=> L-Glutamate + Phenylpyruvate in the cytosol. L-Phenylalanine:2-oxoglutarate aminotransferase (EC 2.6.1.1, 2.6.1.57, 2.6.1.27), encoded by MYb71_1_1817 or MYb71_1_2436 or MYb71_2_1224 or MYb71_2_1397 or MYb71_2_759 or MYb71_3_143 or MYb71_3_69.
- 2-Oxoglutarate + L-Tyrosine <=> L-Glutamate + p-hydroxyphenylpyruvate in the cytosol. L-Tyrosine:2-oxoglutarate aminotransferase (EC 2.6.1.1, 2.6.1.57, 2.6.1.27), encoded by MYb71_1_1817 or MYb71_1_2436 or MYb71_2_1224 or MYb71_2_1397 or MYb71_2_759 or MYb71_3_143 or MYb71_3_69.
- 2-Oxoglutarate + L-Cysteine <=> L-Glutamate + Mercaptopyruvate in the cytosol. L-Cysteine:2-oxoglutarate aminotransferase (EC 2.6.1.1, 2.6.1.57, 2.6.1.27), encoded by MYb71_1_1817 or MYb71_1_2436 or MYb71_2_1224 or MYb71_2_1397 or MYb71_2_2145 or MYb71_2_759 or MYb71_3_143 or MYb71_3_69.
- 2-Oxoglutarate + L-Cysteate <=> L-Glutamate + 3-Sulfopyruvate in the cytosol. L-Cysteate:2-oxoglutarate aminotransferase (EC 2.6.1.1, 2.6.1.57, 2.6.1.27), encoded by MYb71_1_1817 or MYb71_1_2436 or MYb71_2_1224 or MYb71_2_1397 or MYb71_2_759 or MYb71_3_143 or MYb71_3_69.
- 2-Oxoglutarate + 3-Sulfinoalanine <=> L-Glutamate + 3-Sulfinopyruvate in the cytosol. 3-Sulfino-L-alanine:2-oxoglutarate aminotransferase (EC 2.6.1.1, 2.6.1.57, 2.6.1.27), encoded by MYb71_1_1817 or MYb71_1_2436 or MYb71_2_1224 or MYb71_2_1397 or MYb71_2_759 or MYb71_3_143 or MYb71_3_69.
- 2-Oxoglutarate + 5-Hydroxy-L-tryptophan <=> L-Glutamate + 5-Hydroxyindolepyruvate in the cytosol. 5-Hydroxy-L-tryptophan:2-oxoglutarate aminotransferase (EC 2.6.1.1, 2.6.1.57, 2.6.1.27), encoded by MYb71_1_1817 or MYb71_1_2436 or MYb71_2_1224 or MYb71_2_1397 or MYb71_2_759 or MYb71_3_143 or MYb71_3_69.
- 2-Oxoglutarate + (2S,4R)-2-amino-4-hydroxypentanedioate <=> L-Glutamate + (2R)-2-hydroxy-4-oxopentanedioate in the cytosol. L-erythro-4-Hydroxyglutamate:2-oxoglutarate aminotransferase (EC 2.6.1.1, 2.6.1.57, 2.6.1.27), encoded by MYb71_1_1817 or MYb71_1_2436 or MYb71_2_1224 or MYb71_2_1397 or MYb71_2_759 or MYb71_3_143 or MYb71_3_69.
- Oxaloacetate + Pretyrosine <=> L-Aspartate + Prephenate in the cytosol. L-arogenate:2-oxoglutarate aminotransferase (EC 2.6.1.1, 2.6.1.57, 2.6.1.27), encoded by MYb71_1_1817 or MYb71_1_2436 or MYb71_2_1224 or MYb71_2_1397 or MYb71_2_759 or MYb71_3_143 or MYb71_3_69.